Lipids in an organism or community that the file does not name
Subsystem of GCF_042849295.1 (pascalaldo/bigg_models_data), a genome-scale metabolic model of an organism or community that the file does not name. It holds 4 reactions and 4 genes.
The model file names no subsystems; reactions are grouped by the subsystem or pathway that their identifiers have in BiGG, VMH, KEGG or MetaCyc, so a group may be only a fragment of its pathway.

reaction | equation | compartment | EC | gene rule | PMID
ACACT5r_1: Acetyl CoA C acyltransferase  decanoyl CoA | Acetyl-CoA + Decanoyl CoA <=> 3-Oxododecanoyl-CoA + CoA | cytosol | 2.3.1.16 | - | -
ACOAD4_1: Acyl CoA dehydrogenase  decanoyl CoA | Decanoyl CoA + NAD+ <=> Trans-Dec-2-enoyl-CoA + H+ + NADH | cytosol | 1.3.99.3 | CLOINNGCF_042849295_18940 | -
ACOAD7: Acyl-CoA dehydrogenase (hexadecanoyl-CoA) | NAD+ + Palmitoyl-CoA (n-C16:0CoA) <=> H+ + Trans-Hexadec-2-enoyl-CoA + NADH | cytosol | - | CLOINNGCF_042849295_18940 | -
KAS2: B-ketoacyl synthetase (n-C14:0) | Acetyl-CoA + 17 H+ + 6 Malonyl CoA + 12 NADPH => 6 CO2 + 7 CoA + 5 H2O + 12 NADP+ + Tetradecanoate (n-C14:0) | cytosol | 2.3.1.41 | CLOINNGCF_042849295_20020 and CLOINNGCF_042849295_20025 and CLOINNGCF_042849295_20030 | -

Genes: CLOINNGCF_042849295_18940, CLOINNGCF_042849295_20020, CLOINNGCF_042849295_20025, CLOINNGCF_042849295_20030